One subsystem of S1SBMLmodel (stellaprins/Human1_RPE-PR), a genome-scale metabolic model of Homo sapiens: 24 reactions.

1. ASNtm Unknown amino acid carrier - L-Asparagine
   L-Asparagine [cytosol] <-> L-Asparagine [mitochondrion]
   Genes: unknown gene
   Note: Model Reaction Number: 374
Description: Unknown amino acid carrier - L-Asparagine
Recon2 id: ASNtm
Recon2 formula: asn_L[c] -> asn_L[m]
KEGG id: N/A
GENE_LIST: Unknown
Unknown
Gene name: Unknown

2. r1437 Unknown amino acid carrier - L-Cysteine
   L-Cysteine [cytosol] <-> L-Cysteine [mitochondrion]
   Genes: unknown gene
   Note: Model Reaction Number: 375
Description: Unknown amino acid carrier - L-Cysteine
Recon2 id: r1437
Recon2 formula: cys_L[c] -> cys_L[m]
KEGG id: N/A
GENE_LIST: Unknown
Unknown
Gene name: Unknown

3. GLNtm Unknown amino acid carrier - L-Glutamine
   L-Glutamine [cytosol] <-> L-Glutamine [mitochondrion]
   Genes: unknown gene
   Note: Model Reaction Number: 376
Description: Unknown amino acid carrier - L-Glutamine
Recon2 id: GLNtm
Recon2 formula: gln_L[c] -> gln_L[m]
KEGG id: N/A
GENE_LIST: Unknown
Unknown
Gene name: Unknown

4. PROtm Unknown amino acid carrier - L-Proline
   L-Proline [cytosol] <-> L-Proline [mitochondrion]
   Genes: unknown gene
   Note: Model Reaction Number: 377
Description: Unknown amino acid carrier - L-Proline
Recon2 id: PROtm
Recon2 formula: pro_L[c] -> pro_L[m]
KEGG id: N/A
GENE_LIST: Unknown
Unknown
Gene name: Unknown

5. r1078 Unknown amino acid carrier - L-Tyrosine
   L-Tyrosine [cytosol] <-> L-Tyrosine [mitochondrion]
   Genes: unknown gene
   Note: Model Reaction Number: 378
Description: Unknown amino acid carrier - L-Tyrosine
Recon2 id: r1078
Recon2 formula: tyr_L[c] -> tyr_L[m]
KEGG id: N/A
GENE_LIST: Unknown
Unknown
Gene name: Unknown

6. r1436 Unknown amino acid carrier - L-Methionine
   L-Methionine [cytosol] <-> L-Methionine [mitochondrion]
   Genes: unknown gene
   Note: Model Reaction Number: 379
Description: Unknown amino acid carrier - L-Methionine
Recon2 id: r1436
Recon2 formula: met_L[c] -> met_L[m]
KEGG id: N/A
GENE_LIST: Unknown
Unknown
Gene name: Unknown

7. r1455 Unknown amino acid carrier - L-Phenylalanine
   L-Phenylalanine [cytosol] <-> L-Phenylalanine [mitochondrion]
   Genes: unknown gene
   Note: Model Reaction Number: 380
Description: Unknown amino acid carrier - L-Phenylalanine
Recon2 id: r1455
Recon2 formula: h[c] + phe_L[c] -> h[m] + phe_L[m]
KEGG id: N/A
GENE_LIST: Unknown
Unknown
Gene name: Unknown

8. TRPtm MitoCore Unknown amino acid carrier - L-Tryptophan
   L-Tryptophan [cytosol] <-> L-Tryptophan [mitochondrion]
   Genes: unknown gene
   Note: Model Reaction Number: 381
Description: Unknown amino acid carrier - L-Tryptophan
Recon2 id: N/A
Recon2 formula: N/A
KEGG id: N/A
GENE_LIST: Unknown
Unknown
Gene name: Unknown

9. GLYtm Unknown amino acid carrier - Glycine
   Glycine [cytosol] <-> Glycine [mitochondrion]
   Genes: unknown gene
   Note: Model Reaction Number: 382
Description: Unknown amino acid carrier - Glycine
Recon2 id: GLYtm
Recon2 formula: gly[c] --> gly[m]
KEGG id: N/A
GENE_LIST: Unknown
Unknown
Gene name: Unknown

10. ILEt5m Unknown amino acid carrier - L-Isoleucine
   L-Isoleucine [cytosol] <-> L-Isoleucine [mitochondrion]
   Genes: unknown gene
   Note: Model Reaction Number: 383
Description: Unknown amino acid carrier - L-Isoleucine
Recon2 id: ILEt5m
Recon2 formula: ile_L[c] --> ile_L[m]
KEGG id: N/A
GENE_LIST: Unknown
Unknown
Gene name: Unknown

11. LEUt5m Unknown amino acid carrier - L-Leucine
   L-Leucine [cytosol] <-> L-Leucine [mitochondrion]
   Genes: unknown gene
   Note: Model Reaction Number: 384
Description: Unknown amino acid carrier - L-Leucine
Recon2 id: LEUt5m
Recon2 formula: leu_L[c] --> leu_L[m]
KEGG id: N/A
GENE_LIST: Unknown
Unknown
Gene name: Unknown

12. VALt5m Unknown amino acid carrier - L-Valine
   L-Valine [cytosol] <-> L-Valine [mitochondrion]
   Genes: unknown gene
   Note: Model Reaction Number: 385
Description: Unknown amino acid carrier - L-Valine
Recon2 id: VALt5m
Recon2 formula: val_L[c] --> val_L[m]
KEGG id: N/A
GENE_LIST: Unknown
Unknown
Gene name: Unknown

13. r1434 Unknown amino acid carrier - L-Alanine
   L-Alanine [cytosol] <-> L-Alanine [mitochondrion]
   Genes: unknown gene
   Note: Model Reaction Number: 386
Description: Unknown amino acid carrier - L-Alanine
Recon2 id: r1434
Recon2 formula: ala_L[c] -> ala_L[m]
KEGG id: N/A
GENE_LIST: Unknown
Unknown
Gene name: Unknown

14. r1435 Unknown amino acid carrier - L-Serine
   L-Serine [cytosol] <-> L-Serine [mitochondrion]
   Genes: unknown gene
   Note: Model Reaction Number: 387
Description: Unknown amino acid carrier - L-Serine
Recon2 id: r1435
Recon2 formula: ser_L[c] -> ser_L[m]
KEGG id: N/A
GENE_LIST: Unknown
Unknown
Gene name: Unknown

15. r1440 Unknown amino acid carrier - L-Threonine
   L-Threonine [cytosol] <-> L-Threonine [mitochondrion]
   Genes: unknown gene
   Note: Model Reaction Number: 388
Description: Unknown amino acid carrier - L-Threonine
Recon2 id: r1440
Recon2 formula: thr_L[c] -> thr_L[m]
KEGG id: N/A
GENE_LIST: Unknown
Unknown
Gene name: Unknown

16. BALAtmr Beta-alanine reversible mitochondrial transport (diffusion)
   beta-Alanine [cytosol] <-> beta-Alanine [mitochondrion]
   Genes: unknown gene
   Note: Model Reaction Number: 389
Description: Beta-alanine reversible mitochondrial transport (diffusion)
Recon2 id: BALAtmr
Recon2 formula: ala_B[c] --> ala_B[m]
KEGG id: N/A
GENE_LIST: Unknown
Unknown
Gene name: Unknown

17. UREAtm Urea transport
   Urea [cytosol] <-> Urea [mitochondrion]
   Genes: unknown gene
   Note: Model Reaction Number: 390
Description: Urea transport
Recon2 id: UREAtm
Recon2 formula: urea[c] --> urea[m]
KEGG id: N/A
GENE_LIST: Unknown
Unknown
Gene name: Unknown

18. FUMtmB MitoCore Fumarate transport
   Fumarate [mitochondrion] + 1.64 Proton Motive Force [cytosol] -> Fumarate [cytosol] + 1.64 Proton Motive Force [mitochondrion]
   Genes: unknown gene
   Note: Model Reaction Number: 391
Description: Fumarate transport
Recon2 id: FUMtm
Recon2 formula: pi[m] + fum[c] --> pi[c] + fum[m]
KEGG id: N/A
GENE_LIST: Unknown
Unknown
Gene name: Unknown
Directionality rationale: Assumed concentration gradient

19. BHBtmB MitoCore (R)-3-Hydroxybutanoate mitochondrial transport
   (R)-3-Hydroxybutanoate [cytosol] + 0.82 Proton Motive Force [mitochondrion] <-> (R)-3-Hydroxybutanoate [mitochondrion] + 0.82 Proton Motive Force [cytosol]
   Genes: unknown gene
   Note: Model Reaction Number: 392
Description: (R)-3-Hydroxybutanoate mitochondrial transport
Recon2 id: BHBtm
Recon2 formula: h[c] + bhb[c] --> h[m] + bhb[m]
KEGG id: N/A
GENE_LIST: Unknown
Unknown
Gene name: Unknown

20. PPAtmB MitoCore Propanoate mitochondrial transport
   0.82 Proton Motive Force [mitochondrion] + Propanoate [cytosol] <-> 0.82 Proton Motive Force [cytosol] + Propanoate [mitochondrion]
   Genes: unknown gene
   Note: Model Reaction Number: 393
Description: Propanoate mitochondrial transport
Recon2 id: PPAtm
Recon2 formula: ppa[c] -> ppa[m]
KEGG id: N/A
GENE_LIST: Unknown
Unknown
Gene name: Unknown

21. BUTt2mB MitoCore Butyrate mitochondrial transport
   Butanoic acid [cytosol] + 0.82 Proton Motive Force [mitochondrion] <-> Butanoic acid [mitochondrion] + 0.82 Proton Motive Force [cytosol]
   Genes: unknown gene
   Note: Model Reaction Number: 394
Description: Butyrate mitochondrial transport
Recon2 id: BUTt2m
Recon2 formula: h[c] + but[c] --> h[m] + but[m]
KEGG id: N/A
GENE_LIST: Unknown
Unknown
Gene name: Unknown

22. FORt2mB MitoCore Formate mitochondrial transport
   Formate [mitochondrion] + 0.82 Proton Motive Force [cytosol] <-> Formate [cytosol] + 0.82 Proton Motive Force [mitochondrion]
   Genes: unknown gene
   Note: Model Reaction Number: 395
Description: Formate mitochondrial transport
Recon2 id: FORt2m
Recon2 formula: for[m] --> for[c]
KEGG id: N/A
GENE_LIST: Unknown
Unknown
Gene name: Unknown

23. r0962B MitoCore Folate mitochondrial transport
   0.82 Proton Motive Force [mitochondrion] + Folate [cytosol] <-> 0.82 Proton Motive Force [cytosol] + Folate [mitochondrion]
   Genes: unknown gene
   Note: Model Reaction Number: 396
Description: Folate mitochondrial transport
Recon2 id: r0962
Recon2 formula: fol[c] -> fol[m]
KEGG id: N/A
GENE_LIST: Unknown
Unknown
Gene name: Unknown

24. CHLtmB MitoCore Choline mitochondrial transport
   Choline [cytosol] + 0.82 Proton Motive Force [cytosol] <-> Choline [mitochondrion] + 0.82 Proton Motive Force [mitochondrion]
   Genes: unknown gene
   Note: Model Reaction Number: 397
Description: Choline mitochondrial transport
Recon2 id: CHLtm
Recon2 formula: chol[c] --> chol[m]
KEGG id: N/A
GENE_LIST: Unknown
Unknown
Gene name: Unknown

Subsystem: Mitochondrial transporters - uncharacterised